Organism: Weissella confusa
Category: Metabolite Pathway / Metabolic
Propagated by homology from SMP0653532

Summary
The metabolism of 1-Acyl-sn-glycero-3-phosphoethanolamine compounds represents a tightly coordinated sequence of biosynthetic and degradative processes that connect lipid metabolism with central carbon pathways such as glycolysis. The pathway typically begins with the formation of glycerol 3-phosphate, generated through the NADPH-dependent reduction of dihydroxyacetone phosphate (DHAP) by glycerol-3-phosphate dehydrogenase, linking the lipid pathway to glycolytic intermediates. This glycerol 3-phosphate then serves as a foundational scaffold for phospholipid biosynthesis. In the first acylation step, glycerol-3-phosphate acyltransferase transfers an acyl group from a corresponding acyl-CoA (such as lauroyl-, myristoyl-, or palmitoyl-CoA) to the sn-1 position, producing a lysophosphatidic acid (LysoPA) species. A second acyl chain, typically unsaturated, is added at the sn-2 position by 1-acylglycerol-3-phosphate O-acyltransferase, forming a fully acylated phosphatidic acid (PA). This PA is then activated by CDP-diglyceride synthetase using cytidine triphosphate (CTP) to yield CDP-diacylglycerol (CDP-DG), a key intermediate in the biosynthesis of phospholipids. Through the action of phosphatidylserine synthase, L-serine is incorporated to form phosphatidylserine (PS), which is subsequently decarboxylated by phosphatidylserine decarboxylase to produce phosphatidylethanolamine (PE). This PE can then undergo N-acylation of its ethanolamine headgroup, catalyzed by phospholipase A1, which transfers an additional acyl group (often saturated) from an acyl-CoA to form 1-Acyl-sn-glycero-3-phosphoethanolamine (N-acyl-PE). At this point, the N-acyl-PE molecule may function as a membrane-associated signaling or structural lipid. However, it can also be routed back into central metabolism. Glycerophosphoryl diester phosphodiesterase hydrolyzes the compound to yield 1-acyl-sn-glycerol 3-phosphate, ethanolamine, and a proton. The liberated ethanolamine is further catabolized by ethanolamine ammonia-lyase, which converts it into acetaldehyde and ammonia. Acetaldehyde is then oxidized by acetaldehyde dehydrogenase in the presence of NAD⁺ and Coenzyme A to form acetyl-CoA, a core metabolic intermediate that feeds directly into the TCA cycle or glycolysis via the acetyl-CoA.

Pathway: 2-Acyl-sn-glycero-3-phosphoglycerol (N-C14:0) metabolism (SMP0682589)